# Homologous recombination - Mycobacterium tuberculosis variant bovis AF2122/97
KEGG pathway mbo03440
Organism: Mycobacterium tuberculosis variant bovis AF2122/97 (Prokaryotes > Bacteria > Actinomycetota > Mycobacterium)
Genes are placed on KEGG's reference pathway by orthology. The organism may not use every step.
Class: Genetic Information Processing > Replication and repair

Homologous recombination (HR) is essential for the accurate repair of DNA double-strand breaks (DSBs), potentially lethal lesions. HR takes place in the late S-G2 phase of the cell cycle and involves the generation of a single-stranded region of DNA, followed by strand invasion, formation of a Holliday junction, DNA synthesis using the intact strand as a template, branch migration and resolution. It is investigated that RecA/Rad51 family proteins play a central role. The breast cancer susceptibility protein Brca2 and the RecQ helicase BLM (Bloom syndrome mutated) are tumor suppressors that maintain genome integrity, at least in part, through HR.

Genes
- ssb (BQ2027_MB0055): single-strand binding protein ssb (helix-destabilizing protein) [K03111]
- BQ2027_MB2505C: hypothetical protein [K03111]
- recF (BQ2027_MB0003): DNA REPLICATION AND REPAIR PROTEIN RECF (SINGLE-STRAND DNA BINDING PROTEIN) [K03629]
- reco (BQ2027_MB2383C): possible dna repair protein reco [K03584]
- recR (BQ2027_MB3742C): probable recombination protein recr [K06187]
- recA (BQ2027_MB2756C): RECA PROTEIN (RECOMBINASE A) [CONTAINS: ENDONUCLEASE PI-MTUI (MTU RECA INTEIN)]. [K03553]
- polA (BQ2027_MB1655): probable dna polymerase i pola [K02335; EC 2.7.7.7]
- ruvA (BQ2027_MB2624C): PROBABLE HOLLIDAY JUNCTION DNA HELICASE RUVA [K03550]
- ruvB (BQ2027_MB2623C): PROBABLE HOLLIDAY JUNCTION DNA HELICASE RUVB [K03551; EC 5.6.2.4]
- ruvC (BQ2027_MB2625C): PROBABLE CROSSOVER JUNCTION ENDODEOXYRIBONUCLEASE RUVC (HOLLIDAY JUNCTION NUCLEASE) (HOLLIDAY JUNCTION RESOLVASE) [K01159; EC 3.1.21.10]
- recG (BQ2027_MB2998C): PROBABLE ATP-DEPENDENT DNA HELICASE RECG [K03655; EC 5.6.2.4]
- recBa (BQ2027_MB0647C): PROBABLE EXONUCLEASE V (BETA CHAIN) RECBA [FIRST PART] (EXODEOXYRIBONUCLEASE V BETA CHAIN)(EXODEOXYRIBONUCLEASE V POLYPEPTIDE) [K03582; EC 3.1.11.5]
- recC (BQ2027_MB0648C): PROBABLE EXONUCLEASE V (GAMMA CHAIN) RECC (EXODEOXYRIBONUCLEASE V GAMMA CHAIN)(EXODEOXYRIBONUCLEASE V POLYPEPTIDE) [K03583; EC 3.1.11.5]
- recD (BQ2027_MB0645C): PROBABLE EXONUCLEASE V (ALPHA CHAIN) RECD (EXODEOXYRIBONUCLEASE V ALPHA CHAIN) (EXODEOXYRIBONUCLEASE V POLYPEPTIDE) [K03581; EC 3.1.11.5]
- dnaE1 (BQ2027_MB1574): probable dna polymerase iii (alpha chain) dnae1 (dna nucleotidyltransferase) [K02337; EC 2.7.7.7]
- dnaN (BQ2027_MB0002): DNA POLYMERASE III (BETA CHAIN) DNAN (DNA NUCLEOTIDYLTRANSFERASE) [K02338; EC 2.7.7.7]
- dnaZX (BQ2027_MB3748C): DNA POLYMERASE III (SUBUNIT GAMMA/TAU) DNAZ/X [K02343; EC 2.7.7.7]
- BQ2027_MB2436C: hypothetical protein [K02340; EC 2.7.7.7]
- BQ2027_MB3668C: possible dna polymerase [K02341; EC 2.7.7.7]
- BQ2027_MB2214: hypothetical protein [K02342; EC 2.7.7.7]
- dnaQ (BQ2027_MB3738C): probable dna polymerase iii (epsilon subunit) dnaq [K02342; EC 2.7.7.7]
- priA (BQ2027_MB1437): PUTATIVE PRIMOSOMAL PROTEIN N' PRIA (Replication factor Y) [K04066; EC 5.6.2.4]
